821.4651 (emmamglass/PATHGENN): Pantothenate and CoA biosynthesis
Organism: Phocaeicola vulgatus
13 reactions and 14 genes.
The model file names no subsystems; reactions are grouped by the subsystem or pathway that their identifiers have in BiGG, VMH, KEGG or MetaCyc, so a group may be only a fragment of its pathway.
Identifiers like sdz:Asd1617_00381 are KEGG genes, often of other species, which seem to stand in for this genome's matching genes.

1. (R)-Pantoate:NADP+ 2-oxidoreductase, EC 1.1.1.169
   Pantoate + NADP ⇌ 2-Dehydropantoate + NADPH + H+  (cytosol)
   Genes: sdz:Asd1617_00381 or bvu:BVU_1204

2. 3-CH3-2-OXOBUTANOATE-OH-CH3-XFER-RXN, EC 2.1.2.11
   H2O + 3-Methyl-2-oxobutanoate + 5-10-Methylenetetrahydrofolate ⇌ Tetrahydrofolate + 2-Dehydropantoate  (cytosol)
   Genes: bvu:BVU_2746

3. Acetolactate Synthase, EC 2.2.1.6
   2 Pyruvate + H+ → ALCTT + CO2  (cytosol)
   Genes: bvu:BVU_2555 or bvu:BVU_2556

4. 2,3-Dihydroxy-3-Methylbutanoate:Nadp+ Oxidoreductase (Isomerizing), EC 1.1.1.86
   NADPH + H+ + ALCTT ⇌ 2,3-Dihydroxy-isovalerate + NADP  (cytosol)
   Genes: bvu:BVU_2558

5. 2,3-Dihydroxy-3-methylbutanoate hydro-lyase, EC 4.2.1.9
   2,3-Dihydroxy-isovalerate → H2O + 3-Methyl-2-oxobutanoate  (cytosol)
   Genes: bvu:BVU_2554

6. CoA:apo-[acyl-carrier-protein] pantetheinephosphotransferase, EC 2.7.8.-, 2.7.8.7
   apo-ACP + CoA ⇌ Adenosine 3-5-bisphosphate + ACP  (cytosol)
   Genes: bvu:BVU_4098

7. ATP:pantothenate 4'-phosphotransferase, EC 2.7.1.33, 2.7.1.34
   Pantetheine + ATP ⇌ Phosphopantetheine + ADP + H+  (cytosol)
   Genes: bvu:BVU_2565 or bvu:BVU_3836

8. Pantetheine-Phosphate Adenylyltransferase, EC 2.7.7.3
   ATP + Phosphopantetheine → PPi + Dephospho-CoA  (cytosol)
   Genes: bvu:BVU_1236

9. Dephospho-Coa Kinase, EC 2.7.1.24
   Dephospho-CoA + ATP → ADP + CoA + H+  (cytosol)
   Genes: bvu:BVU_3818 or pdt:Prede_1602

10. ATP:pantothenate 4'-phosphotransferase, EC 2.7.1.33
   PAN + ATP ⇌ ADP + H+ + 4-phosphopantothenate  (cytosol)
   Genes: bvu:BVU_2565 or bvu:BVU_3836

11. (R)-4'-Phosphopantothenate:L-Cysteine Ligase, EC 6.3.2.5
   4-phosphopantothenate + CTP + L-Cysteine → PPi + CMP + 2 H+ + (R)-4'-Phosphopantothenoyl-L-cysteine  (cytosol)
   Genes: bvu:BVU_2892

12. N-[(R)-4'-Phosphopantothenoyl]-L-cysteine carboxy-lyase, EC 4.1.1.36
   (R)-4'-Phosphopantothenoyl-L-cysteine + H+ → Phosphopantetheine + CO2  (cytosol)
   Genes: bvu:BVU_2892

13. ATP:pantothenate 4'-phosphotransferase, EC 2.7.1.33
   N-Pantothenoylcysteine + ATP ⇌ ADP + H+ + (R)-4'-Phosphopantothenoyl-L-cysteine  (cytosol)
   Genes: bvu:BVU_2565 or bvu:BVU_3836

Genes: sdz:Asd1617_00381, bvu:BVU_1204, bvu:BVU_2892, bvu:BVU_2746, bvu:BVU_2555, bvu:BVU_2556, bvu:BVU_2558, bvu:BVU_3818, pdt:Prede_1602, bvu:BVU_4098, bvu:BVU_2565, bvu:BVU_3836, bvu:BVU_2554, bvu:BVU_1236